Lightreactions in an organism or community that the file does not name (part 10 of 12)
Subsystem of Model Exported from COBRA Toolbox (emilpaulitz/PCM), a genome-scale metabolic model of an organism or community that the file does not name. It holds 7 reactions and 102 genes.

(continued) (ATZin9_CG10040 and ATZin9_CG10200 and ATZin9_CG10320 and ATZin9_CG10550 and AtCg00070 and AtCg00080 and AtCg00220 and AtCg00270 and AtCg00300 and AtCg00550 and AtCg00560 and AtCg00570 and AtCg00580 and AtCg00690 and AtCg00700 and ATZin9_1G15510 and ATZin9_1G42340 and ATZin9_1G59980 and ATZin9_1G70640 and ATZin9_2G15290 and ATZin9_2G30920 and ATZin9_3G30300 and ATZin9_3G46220 and ATZin9_4G28790) or (ATZin9_CG10140 and ATZin9_CG10200 and ATZin9_CG10320 and ATZin9_CG10330 and AtCg00070 and AtCg00080 and AtCg00220 and AtCg00270 and AtCg00300 and AtCg00550 and AtCg00560 and AtCg00570 and AtCg00580 and AtCg00690 and AtCg00700 and ATZin9_1G15510 and ATZin9_1G42340 and ATZin9_1G59980 and ATZin9_1G70640 and ATZin9_2G15290 and ATZin9_2G30920 and ATZin9_3G30300 and ATZin9_3G46220 and ATZin9_4G28790) or (ATZin9_CG10040 and ATZin9_CG10200 and ATZin9_CG10320 and ATZin9_CG10330 and AtCg00070 and AtCg00080 and AtCg00220 and AtCg00270 and AtCg00300 and AtCg00550 and AtCg00560 and AtCg00570 and AtCg00580 and AtCg00690 and AtCg00700 and ATZin9_1G15510 and ATZin9_1G42340 and ATZin9_1G59980 and ATZin9_1G70640 and ATZin9_2G15290 and ATZin9_2G30920 and ATZin9_3G30300 and ATZin9_3G46220 and ATZin9_4G28790) or (ATZin9_CG10440 and ATZin9_CG10930 and ATZin9_CG10940 and ATZin9_CG11200 and AtCg00070 and AtCg00080 and AtCg00220 and AtCg00270 and AtCg00300 and AtCg00550 and AtCg00560 and AtCg00570 and AtCg00580 and AtCg00690 and AtCg00700 and ATZin9_1G15510 and ATZin9_1G42340 and ATZin9_1G59980 and ATZin9_1G70640 and ATZin9_2G15290 and ATZin9_2G30920 and ATZin9_3G30300 and ATZin9_3G46220 and ATZin9_4G14790) or (ATZin9_CG10440 and ATZin9_CG10930 and ATZin9_CG10940 and ATZin9_CG11140 and AtCg00070 and AtCg00080 and AtCg00220 and AtCg00270 and AtCg00300 and AtCg00550 and AtCg00560 and AtCg00570 and AtCg00580 and AtCg00690 and AtCg00700 and ATZin9_1G15510 and ATZin9_1G42340 and ATZin9_1G59980 and ATZin9_1G70640 and ATZin9_2G15290 and ATZin9_2G30920 and ATZin9_3G30300 and ATZin9_3G46220 and ATZin9_4G14790) or (ATZin9_CG10440 and ATZin9_CG10870 and ATZin9_CG10930 and ATZin9_CG11200 and AtCg00070 and AtCg00080 and AtCg00220 and AtCg00270 and AtCg00300 and AtCg00550 and AtCg00560 and AtCg00570 and AtCg00580 and AtCg00690 and AtCg00700 and ATZin9_1G15510 and ATZin9_1G42340 and ATZin9_1G59980 and ATZin9_1G70640 and ATZin9_2G15290 and ATZin9_2G30920 and ATZin9_3G30300 and ATZin9_3G46220 and ATZin9_4G14790) or (ATZin9_CG10440 and ATZin9_CG10860 and ATZin9_CG10940 and ATZin9_CG11200 and AtCg00070 and AtCg00080 and AtCg00220 and AtCg00270 and AtCg00300 and AtCg00550 and AtCg00560 and AtCg00570 and AtCg00580 and AtCg00690 and AtCg00700 and ATZin9_1G15510 and ATZin9_1G42340 and ATZin9_1G59980 and ATZin9_1G70640 and ATZin9_2G15290 and ATZin9_2G30920 and ATZin9_3G30300 and ATZin9_3G46220 and ATZin9_4G14790) or (ATZin9_CG10440 and ATZin9_CG10870 and ATZin9_CG10930 and ATZin9_CG11140 and AtCg00070 and AtCg00080 and AtCg00220 and AtCg00270 and AtCg00300 and AtCg00550 and AtCg00560 and AtCg00570 and AtCg00580 and AtCg00690 and AtCg00700 and ATZin9_1G15510 and ATZin9_1G42340 and ATZin9_1G59980 and ATZin9_1G70640 and ATZin9_2G15290 and ATZin9_2G30920 and ATZin9_3G30300 and ATZin9_3G46220 and ATZin9_4G14790) or (ATZin9_CG10440 and ATZin9_CG10860 and ATZin9_CG10940 and ATZin9_CG11140 and AtCg00070 and AtCg00080 and AtCg00220 and AtCg00270 and AtCg00300 and AtCg00550 and AtCg00560 and AtCg00570 and AtCg00580 and AtCg00690 and AtCg00700 and ATZin9_1G15510 and ATZin9_1G42340 and ATZin9_1G59980 and ATZin9_1G70640 and ATZin9_2G15290 and ATZin9_2G30920 and ATZin9_3G30300 and ATZin9_3G46220 and ATZin9_4G14790) or (ATZin9_CG10440 and ATZin9_CG10860 and ATZin9_CG10870 and ATZin9_CG11200 and AtCg00070 and AtCg00080 and AtCg00220 and AtCg00270 and AtCg00300 and AtCg00550 and AtCg00560 and AtCg00570 and AtCg00580 and AtCg00690 and AtCg00700 and ATZin9_1G15510 and ATZin9_1G42340 and ATZin9_1G59980 and ATZin9_1G70640 and ATZin9_2G15290 and ATZin9_2G30920 and ATZin9_3G30300 and ATZin9_3G46220 and ATZin9_4G14790) or (ATZin9_CG10440 and ATZin9_CG10800 and ATZin9_CG10930 and ATZin9_CG11200 and AtCg00070 and AtCg00080 and AtCg00220 and AtCg00270 and AtCg00300 and AtCg00550 and AtCg00560 and AtCg00570 and AtCg00580 and AtCg00690 and AtCg00700 and ATZin9_1G15510 and ATZin9_1G42340 and ATZin9_1G59980 and ATZin9_1G70640 and ATZin9_2G15290 and ATZin9_2G30920 and ATZin9_3G30300 and ATZin9_3G46220 and ATZin9_4G14790) or (ATZin9_CG10440 and ATZin9_CG10790 and ATZin9_CG10940 and ATZin9_CG11200 and AtCg00070 and AtCg00080 and AtCg00220 and AtCg00270 and AtCg00300 and AtCg00550 and AtCg00560 and AtCg00570 and AtCg00580 and AtCg00690 and AtCg00700 and ATZin9_1G15510 and ATZin9_1G42340 and ATZin9_1G59980 and ATZin9_1G70640 and ATZin9_2G15290 and ATZin9_2G30920 and ATZin9_3G30300 and ATZin9_3G46220 and ATZin9_4G14790) or (ATZin9_CG10440 and ATZin9_CG10860 and ATZin9_CG10870 and ATZin9_CG11140 and AtCg00070 and AtCg00080 and AtCg00220 and AtCg00270 and AtCg00300 and AtCg00550 and AtCg00560 and AtCg00570 and AtCg00580 and AtCg00690 and AtCg00700 and ATZin9_1G15510 and ATZin9_1G42340 and ATZin9_1G59980 and ATZin9_1G70640 and ATZin9_2G15290 and ATZin9_2G30920 and ATZin9_3G30300 and ATZin9_3G46220 and ATZin9_4G14790) or (ATZin9_CG10440 and ATZin9_CG10800 and ATZin9_CG10930 and ATZin9_CG11140 and AtCg00070 and AtCg00080 and AtCg00220 and AtCg00270 and AtCg00300 and AtCg00550 and AtCg00560 and AtCg00570 and AtCg00580 and AtCg00690 and AtCg00700 and ATZin9_1G15510 and ATZin9_1G42340 and ATZin9_1G59980 and ATZin9_1G70640 and ATZin9_2G15290 and ATZin9_2G30920 and ATZin9_3G30300 and ATZin9_3G46220 and ATZin9_4G14790) or (ATZin9_CG10440 and ATZin9_CG10790 and ATZin9_CG10940 and ATZin9_CG11140 and AtCg00070 and AtCg00080 and AtCg00220 and AtCg00270 and AtCg00300 and AtCg00550 and AtCg00560 and AtCg00570 and AtCg00580 and AtCg00690 and AtCg00700 and ATZin9_1G15510 and ATZin9_1G42340 and ATZin9_1G59980 and ATZin9_1G70640 and ATZin9_2G15290 and ATZin9_2G30920 and ATZin9_3G30300 and ATZin9_3G46220 and ATZin9_4G14790) or (ATZin9_CG10440 and ATZin9_CG10800 and ATZin9_CG10860 and ATZin9_CG11200 and AtCg00070 and AtCg00080 and AtCg00220 and AtCg00270 and AtCg00300 and AtCg00550 and AtCg00560 and AtCg00570 and AtCg00580 and AtCg00690 and AtCg00700 and ATZin9_1G15510 and ATZin9_1G42340 and ATZin9_1G59980 and ATZin9_1G70640 and ATZin9_2G15290 and ATZin9_2G30920 and ATZin9_3G30300 and ATZin9_3G46220 and ATZin9_4G14790) or (ATZin9_CG10440 and ATZin9_CG10790 and ATZin9_CG10870 and ATZin9_CG11200 and AtCg00070 and AtCg00080 and AtCg00220 and AtCg00270 and AtCg00300 and AtCg00550 and AtCg00560 and AtCg00570 and AtCg00580 and AtCg00690 and AtCg00700 and ATZin9_1G15510 and ATZin9_1G42340 and ATZin9_1G59980 and ATZin9_1G70640 and ATZin9_2G15290 and ATZin9_2G30920 and ATZin9_3G30300 and ATZin9_3G46220 and ATZin9_4G14790) or (ATZin9_CG10200 and ATZin9_CG10930 and ATZin9_CG10940 and ATZin9_CG11200 and AtCg00070 and AtCg00080 and AtCg00220 and AtCg00270 and AtCg00300 and AtCg00550 and AtCg00560 and AtCg00570 and AtCg00580 and AtCg00690 and AtCg00700 and ATZin9_1G15510 and ATZin9_1G42340 and ATZin9_1G59980 and ATZin9_1G70640 and ATZin9_2G15290 and ATZin9_2G30920 and ATZin9_3G30300 and ATZin9_3G46220 and ATZin9_4G14790) or (ATZin9_CG10440 and ATZin9_CG10800 and ATZin9_CG10860 and ATZin9_CG11140 and AtCg00070 and AtCg00080 and AtCg00220 and AtCg00270 and AtCg00300 and AtCg00550 and AtCg00560 and AtCg00570 and AtCg00580 and AtCg00690 and AtCg00700 and ATZin9_1G15510 and ATZin9_1G42340 and ATZin9_1G59980 and ATZin9_1G70640 and ATZin9_2G15290 and ATZin9_2G30920 and ATZin9_3G30300 and ATZin9_3G46220 and ATZin9_4G14790) or (ATZin9_CG10440 and ATZin9_CG10790 and ATZin9_CG10870 and ATZin9_CG11140 and AtCg00070 and AtCg00080 and AtCg00220 and AtCg00270 and AtCg00300 and AtCg00550 and AtCg00560 and AtCg00570 and AtCg00580 and AtCg00690 and AtCg00700 and ATZin9_1G15510 and ATZin9_1G42340 and ATZin9_1G59980 and ATZin9_1G70640 and ATZin9_2G15290 and ATZin9_2G30920 and ATZin9_3G30300 and ATZin9_3G46220 and ATZin9_4G14790) or (ATZin9_CG10440 and ATZin9_CG10790 and ATZin9_CG10800 and ATZin9_CG11200 and AtCg00070 and AtCg00080 and AtCg00220 and AtCg00270 and AtCg00300 and AtCg00550 and AtCg00560 and AtCg00570 and AtCg00580 and AtCg00690 and AtCg00700 and ATZin9_1G15510 and ATZin9_1G42340 and ATZin9_1G59980 and ATZin9_1G70640 and ATZin9_2G15290 and ATZin9_2G30920 and ATZin9_3G30300 and ATZin9_3G46220 and ATZin9_4G14790) or (ATZin9_CG10200 and ATZin9_CG10930 and ATZin9_CG10940 and ATZin9_CG11140 and AtCg00070 and AtCg00080 and AtCg00220 and AtCg00270 and AtCg00300 and AtCg00550 and AtCg00560 and AtCg00570 and AtCg00580 and AtCg00690 and AtCg00700 and ATZin9_1G15510 and ATZin9_1G42340 and ATZin9_1G59980 and ATZin9_1G70640 and ATZin9_2G15290 and ATZin9_2G30920 and ATZin9_3G30300 and ATZin9_3G46220 and ATZin9_4G14790) or (ATZin9_CG10200 and ATZin9_CG10870 and ATZin9_CG10930 and ATZin9_CG11200 and AtCg00070 and AtCg00080 and AtCg00220 and AtCg00270 and AtCg00300 and AtCg00550 and AtCg00560 and AtCg00570 and AtCg00580 and AtCg00690 and AtCg00700 and ATZin9_1G15510 and ATZin9_1G42340 and ATZin9_1G59980 and ATZin9_1G70640 and ATZin9_2G15290 and ATZin9_2G30920 and ATZin9_3G30300 and ATZin9_3G46220 and ATZin9_4G14790) or (ATZin9_CG10200 and ATZin9_CG10860 and ATZin9_CG10940 and ATZin9_CG11200 and AtCg00070 and AtCg00080 and AtCg00220 and AtCg00270 and AtCg00300 and AtCg00550 and AtCg00560 and AtCg00570 and AtCg00580 and AtCg00690 and AtCg00700 and ATZin9_1G15510 and ATZin9_1G42340 and ATZin9_1G59980 and ATZin9_1G70640 and ATZin9_2G15290 and ATZin9_2G30920 and ATZin9_3G30300 and ATZin9_3G46220 and ATZin9_4G14790) or (ATZin9_CG10440 and ATZin9_CG10790 and ATZin9_CG10800 and ATZin9_CG11140 and AtCg00070 and AtCg00080 and AtCg00220 and AtCg00270 and AtCg00300 and AtCg00550 and AtCg00560 and AtCg00570 and AtCg00580 and AtCg00690 and AtCg00700 and ATZin9_1G15510 and ATZin9_1G42340 and ATZin9_1G59980 and ATZin9_1G70640 and ATZin9_2G15290 and ATZin9_2G30920 and ATZin9_3G30300 and ATZin9_3G46220 and ATZin9_4G14790) or (ATZin9_CG10200 and ATZin9_CG10870 and ATZin9_CG10930 and ATZin9_CG11140 and AtCg00070 and AtCg00080 and AtCg00220 and AtCg00270 and AtCg00300 and AtCg00550 and AtCg00560 and AtCg00570 and AtCg00580 and AtCg00690 and AtCg00700 and ATZin9_1G15510 and ATZin9_1G42340 and ATZin9_1G59980 and ATZin9_1G70640 and ATZin9_2G15290 and ATZin9_2G30920 and ATZin9_3G30300 and ATZin9_3G46220 and ATZin9_4G14790) or (ATZin9_CG10200 and ATZin9_CG10860 and ATZin9_CG10940 and ATZin9_CG11140 and AtCg00070 and AtCg00080 and AtCg00220 and AtCg00270 and AtCg00300 and AtCg00550 and AtCg00560 and AtCg00570 and AtCg00580 and AtCg00690 and AtCg00700 and ATZin9_1G15510 and ATZin9_1G42340 and ATZin9_1G59980 and ATZin9_1G70640 and ATZin9_2G15290 and ATZin9_2G30920 and ATZin9_3G30300 and ATZin9_3G46220 and ATZin9_4G14790) or (ATZin9_CG10200 and ATZin9_CG10860 and ATZin9_CG10870 and ATZin9_CG11200 and AtCg00070 and AtCg00080 and AtCg00220 and AtCg00270 and AtCg00300 and AtCg00550 and AtCg00560 and AtCg00570 and AtCg00580 and AtCg00690 and AtCg00700 and ATZin9_1G15510 and ATZin9_1G42340 and ATZin9_1G59980 and ATZin9_1G70640 and ATZin9_2G15290 and ATZin9_2G30920 and ATZin9_3G30300 and ATZin9_3G46220 and ATZin9_4G14790) or (ATZin9_CG10200 and ATZin9_CG10800 and ATZin9_CG10930 and ATZin9_CG11200 and AtCg00070 and AtCg00080 and AtCg00220 and AtCg00270 and AtCg00300 and AtCg00550 and AtCg00560 and AtCg00570 and AtCg00580 and AtCg00690 and AtCg00700 and ATZin9_1G15510 and ATZin9_1G42340 and ATZin9_1G59980 and ATZin9_1G70640 and ATZin9_2G15290 and ATZin9_2G30920 and ATZin9_3G30300 and ATZin9_3G46220 and ATZin9_4G14790) or (ATZin9_CG10200 and ATZin9_CG10790 and ATZin9_CG10940 and ATZin9_CG11200 and AtCg00070 and AtCg00080 and AtCg00220 and AtCg00270 and AtCg00300 and AtCg00550 and AtCg00560 and AtCg00570 and AtCg00580 and AtCg00690 and AtCg00700 and ATZin9_1G15510 and ATZin9_1G42340 and ATZin9_1G59980 and ATZin9_1G70640 and ATZin9_2G15290 and ATZin9_2G30920 and ATZin9_3G30300 and ATZin9_3G46220 and ATZin9_4G14790) or (ATZin9_CG10440 and ATZin9_CG10550 and ATZin9_CG10930 and ATZin9_CG11200 and AtCg00070 and AtCg00080 and AtCg00220 and AtCg00270 and AtCg00300 and AtCg00550 and AtCg00560 and AtCg00570 and AtCg00580 and AtCg00690 and AtCg00700 and ATZin9_1G15510 and ATZin9_1G42340 and ATZin9_1G59980 and ATZin9_1G70640 and ATZin9_2G15290 and ATZin9_2G30920 and ATZin9_3G30300 and ATZin9_3G46220 and ATZin9_4G14790) or (ATZin9_CG10440 and ATZin9_CG10540 and ATZin9_CG10940 and ATZin9_CG11200 and AtCg00070 and AtCg00080 and AtCg00220 and AtCg00270 and AtCg00300 and AtCg00550 and AtCg00560 and AtCg00570 and AtCg00580 and AtCg00690 and AtCg00700 and ATZin9_1G15510 and ATZin9_1G42340 and ATZin9_1G59980 and ATZin9_1G70640 and ATZin9_2G15290 and ATZin9_2G30920 and ATZin9_3G30300 and ATZin9_3G46220 and ATZin9_4G14790) or (ATZin9_CG10200 and ATZin9_CG10860 and ATZin9_CG10870 and ATZin9_CG11140 and AtCg00070 and AtCg00080 and AtCg00220 and AtCg00270 and AtCg00300 and AtCg00550 and AtCg00560 and AtCg00570 and AtCg00580 and AtCg00690 and AtCg00700 and ATZin9_1G15510 and ATZin9_1G42340 and ATZin9_1G59980 and ATZin9_1G70640 and ATZin9_2G15290 and ATZin9_2G30920 and ATZin9_3G30300 and ATZin9_3G46220 and ATZin9_4G14790) or (ATZin9_CG10200 and ATZin9_CG10800 and ATZin9_CG10930 and ATZin9_CG11140 and AtCg00070 and AtCg00080 and AtCg00220 and AtCg00270 and AtCg00300 and AtCg00550 and AtCg00560 and AtCg00570 and AtCg00580 and AtCg00690 and AtCg00700 and ATZin9_1G15510 and ATZin9_1G42340 and ATZin9_1G59980 and ATZin9_1G70640 and ATZin9_2G15290 and ATZin9_2G30920 and ATZin9_3G30300 and ATZin9_3G46220 and ATZin9_4G14790) or (ATZin9_CG10200 and ATZin9_CG10790 and ATZin9_CG10940 and ATZin9_CG11140 and AtCg00070 and AtCg00080 and AtCg00220 and AtCg00270 and AtCg00300 and AtCg00550 and AtCg00560 and AtCg00570 and AtCg00580 and AtCg00690 and AtCg00700 and ATZin9_1G15510 and ATZin9_1G42340 and ATZin9_1G59980 and ATZin9_1G70640 and ATZin9_2G15290 and ATZin9_2G30920 and ATZin9_3G30300 and ATZin9_3G46220 and ATZin9_4G14790) or (ATZin9_CG10440 and ATZin9_CG10550 and ATZin9_CG10930 and ATZin9_CG11140 and AtCg00070 and AtCg00080 and AtCg00220 and AtCg00270 and AtCg00300 and AtCg00550 and AtCg00560 and AtCg00570 and AtCg00580 and AtCg00690 and AtCg00700 and ATZin9_1G15510 and ATZin9_1G42340 and ATZin9_1G59980 and ATZin9_1G70640 and ATZin9_2G15290 and ATZin9_2G30920 and ATZin9_3G30300 and ATZin9_3G46220 and ATZin9_4G14790) or (ATZin9_CG10440 and ATZin9_CG10540 and ATZin9_CG10940 and ATZin9_CG11140 and AtCg00070 and AtCg00080 and AtCg00220 and AtCg00270 and AtCg00300 and AtCg00550 and AtCg00560 and AtCg00570 and AtCg00580 and AtCg00690 and AtCg00700 and ATZin9_1G15510 and ATZin9_1G42340 and ATZin9_1G59980 and ATZin9_1G70640 and ATZin9_2G15290 and ATZin9_2G30920 and ATZin9_3G30300 and ATZin9_3G46220 and ATZin9_4G14790) or (ATZin9_CG10200 and ATZin9_CG10800 and ATZin9_CG10860 and ATZin9_CG11200 and AtCg00070 and AtCg00080 and AtCg00220 and AtCg00270 and AtCg00300 and AtCg00550 and AtCg00560 and AtCg00570 and AtCg00580 and AtCg00690 and AtCg00700 and ATZin9_1G15510 and ATZin9_1G42340 and ATZin9_1G59980 and ATZin9_1G70640 and ATZin9_2G15290 and ATZin9_2G30920 and ATZin9_3G30300 and ATZin9_3G46220 and ATZin9_4G14790) or (ATZin9_CG10200 and ATZin9_CG10790 and ATZin9_CG10870 and ATZin9_CG11200 and AtCg00070 and AtCg00080 and AtCg00220 and AtCg00270 and AtCg00300 and AtCg00550 and AtCg00560 and AtCg00570 and AtCg00580 and AtCg00690 and AtCg00700 and ATZin9_1G15510 and ATZin9_1G42340 and ATZin9_1G59980 and ATZin9_1G70640 and ATZin9_2G15290 and ATZin9_2G30920 and ATZin9_3G30300 and ATZin9_3G46220 and ATZin9_4G14790) or (ATZin9_CG10440 and ATZin9_CG10550 and ATZin9_CG10860 and ATZin9_CG11200 and AtCg00070 and AtCg00080 and AtCg00220 and AtCg00270 and AtCg00300 and AtCg00550 and AtCg00560 and AtCg00570 and AtCg00580 and AtCg00690 and AtCg00700 and ATZin9_1G15510 and ATZin9_1G42340 and ATZin9_1G59980 and ATZin9_1G70640 and ATZin9_2G15290 and ATZin9_2G30920 and ATZin9_3G30300 and ATZin9_3G46220 and ATZin9_4G14790) or (ATZin9_CG10440 and ATZin9_CG10540 and ATZin9_CG10870 and ATZin9_CG11200 and AtCg00070 and AtCg00080 and AtCg00220 and AtCg00270 and AtCg00300 and AtCg00550 and AtCg00560 and AtCg00570 and AtCg00580 and AtCg00690 and AtCg00700 and ATZin9_1G15510 and ATZin9_1G42340 and ATZin9_1G59980 and ATZin9_1G70640 and ATZin9_2G15290 and ATZin9_2G30920 and ATZin9_3G30300 and ATZin9_3G46220 and ATZin9_4G14790) or (ATZin9_CG10200 and ATZin9_CG10800 and ATZin9_CG10860 and ATZin9_CG11140 and AtCg00070 and AtCg00080 and AtCg00220 and AtCg00270 and AtCg00300 and AtCg00550 and AtCg00560 and AtCg00570 and AtCg00580 and AtCg00690 and AtCg00700 and ATZin9_1G15510 and ATZin9_1G42340 and ATZin9_1G59980 and ATZin9_1G70640 and ATZin9_2G15290 and ATZin9_2G30920 and ATZin9_3G30300 and ATZin9_3G46220 and ATZin9_4G14790) or (ATZin9_CG10200 and ATZin9_CG10790 and ATZin9_CG10870 and ATZin9_CG11140 and AtCg00070 and AtCg00080 and AtCg00220 and AtCg00270 and AtCg00300 and AtCg00550 and AtCg00560 and AtCg00570 and AtCg00580 and AtCg00690 and AtCg00700 and ATZin9_1G15510 and ATZin9_1G42340 and ATZin9_1G59980 and ATZin9_1G70640 and ATZin9_2G15290 and ATZin9_2G30920 and ATZin9_3G30300 and ATZin9_3G46220 and ATZin9_4G14790) or (ATZin9_CG10440 and ATZin9_CG10550 and ATZin9_CG10860 and ATZin9_CG11140 and AtCg00070 and AtCg00080 and AtCg00220 and AtCg00270 and AtCg00300 and AtCg00550 and AtCg00560 and AtCg00570 and AtCg00580 and AtCg00690 and AtCg00700 and ATZin9_1G15510 and ATZin9_1G42340 and ATZin9_1G59980 and ATZin9_1G70640 and ATZin9_2G15290 and ATZin9_2G30920 and ATZin9_3G30300 and ATZin9_3G46220 and ATZin9_4G14790) or (ATZin9_CG10440 and ATZin9_CG10540 and ATZin9_CG10870 and ATZin9_CG11140 and AtCg00070 and AtCg00080 and AtCg00220 and AtCg00270 and AtCg00300 and AtCg00550 and AtCg00560 and AtCg00570 and AtCg00580 and AtCg00690 and AtCg00700 and ATZin9_1G15510 and ATZin9_1G42340 and ATZin9_1G59980 and ATZin9_1G70640 and ATZin9_2G15290 and ATZin9_2G30920 and ATZin9_3G30300 and ATZin9_3G46220 and ATZin9_4G14790) or (ATZin9_CG10200 and ATZin9_CG10790 and ATZin9_CG10800 and ATZin9_CG11200 and AtCg00070 and AtCg00080 and AtCg00220 and AtCg00270 and AtCg00300 and AtCg00550 and AtCg00560 and AtCg00570 and AtCg00580 and AtCg00690 and AtCg00700 and ATZin9_1G15510 and ATZin9_1G42340 and ATZin9_1G59980 and ATZin9_1G70640 and ATZin9_2G15290 and ATZin9_2G30920 and ATZin9_3G30300 and ATZin9_3G46220 and ATZin9_4G14790) or (ATZin9_CG10440 and ATZin9_CG10550 and ATZin9_CG10790 and ATZin9_CG11200 and AtCg00070 and AtCg00080 and AtCg00220 and AtCg00270 and AtCg00300 and AtCg00550 and AtCg00560 and AtCg00570 and AtCg00580 and AtCg00690 and AtCg00700 and ATZin9_1G15510 and ATZin9_1G42340 and ATZin9_1G59980 and ATZin9_1G70640 and ATZin9_2G15290 and ATZin9_2G30920 and ATZin9_3G30300 and ATZin9_3G46220 and ATZin9_4G14790) or (ATZin9_CG10440 and ATZin9_CG10540 and ATZin9_CG10800 and ATZin9_CG11200 and AtCg00070 and AtCg00080 and AtCg00220 and AtCg00270 and AtCg00300 and AtCg00550 and AtCg00560 and AtCg00570 and AtCg00580 and AtCg00690 and AtCg00700 and ATZin9_1G15510 and ATZin9_1G42340 and ATZin9_1G59980 and ATZin9_1G70640 and ATZin9_2G15290 and ATZin9_2G30920 and ATZin9_3G30300 and ATZin9_3G46220 and ATZin9_4G14790) or (ATZin9_CG10200 and ATZin9_CG10790 and ATZin9_CG10800 and ATZin9_CG11140 and AtCg00070 and AtCg00080 and AtCg00220 and AtCg00270 and AtCg00300 and AtCg00550 and AtCg00560 and AtCg00570 and AtCg00580 and AtCg00690 and AtCg00700 and ATZin9_1G15510 and ATZin9_1G42340 and ATZin9_1G59980 and ATZin9_1G70640 and ATZin9_2G15290 and ATZin9_2G30920 and ATZin9_3G30300 and ATZin9_3G46220 and ATZin9_4G14790) or (ATZin9_CG10440 and ATZin9_CG10550 and ATZin9_CG10790 and ATZin9_CG11140 and AtCg00070 and AtCg00080 and AtCg00220 and AtCg00270 and AtCg00300 and AtCg00550 and AtCg00560 and AtCg00570 and AtCg00580 and AtCg00690 and AtCg00700 and ATZin9_1G15510 and ATZin9_1G42340 and ATZin9_1G59980 and ATZin9_1G70640 and ATZin9_2G15290 and ATZin9_2G30920 and ATZin9_3G30300 and ATZin9_3G46220 and ATZin9_4G14790) or (ATZin9_CG10440 and ATZin9_CG10540 and ATZin9_CG10800 and ATZin9_CG11140 and AtCg00070 and AtCg00080 and AtCg00220 and AtCg00270 and AtCg00300 and AtCg00550 and AtCg00560 and AtCg00570 and AtCg00580 and AtCg00690 and AtCg00700 and ATZin9_1G15510 and ATZin9_1G42340 and ATZin9_1G59980 and ATZin9_1G70640 and ATZin9_2G15290 and ATZin9_2G30920 and ATZin9_3G30300 and ATZin9_3G46220 and ATZin9_4G14790) or (ATZin9_CG10330 and ATZin9_CG10440 and ATZin9_CG10930 and ATZin9_CG11200 and AtCg00070 and AtCg00080 and AtCg00220 and AtCg00270 and AtCg00300 and AtCg00550 and AtCg00560 and AtCg00570 and AtCg00580 and AtCg00690 and AtCg00700 and ATZin9_1G15510 and ATZin9_1G42340 and ATZin9_1G59980 and ATZin9_1G70640 and ATZin9_2G15290 and ATZin9_2G30920 and ATZin9_3G30300 and ATZin9_3G46220 and ATZin9_4G14790) or (ATZin9_CG10320 and ATZin9_CG10440 and ATZin9_CG10940 and ATZin9_CG11200 and AtCg00070 and AtCg00080 and AtCg00220 and AtCg00270 and AtCg00300 and AtCg00550 and AtCg00560 and AtCg00570 and AtCg00580 and AtCg00690 and AtCg00700 and ATZin9_1G15510 and ATZin9_1G42340 and ATZin9_1G59980 and ATZin9_1G70640 and ATZin9_2G15290 and ATZin9_2G30920 and ATZin9_3G30300 and ATZin9_3G46220 and ATZin9_4G14790) or (ATZin9_CG10200 and ATZin9_CG10550 and ATZin9_CG10930 and ATZin9_CG11200 and AtCg00070 and AtCg00080 and AtCg00220 and AtCg00270 and AtCg00300 and AtCg00550 and AtCg00560 and AtCg00570 and AtCg00580 and AtCg00690 and AtCg00700 and ATZin9_1G15510 and ATZin9_1G42340 and ATZin9_1G59980 and ATZin9_1G70640 and ATZin9_2G15290 and ATZin9_2G30920 and ATZin9_3G30300 and ATZin9_3G46220 and ATZin9_4G14790) or (ATZin9_CG10200 and ATZin9_CG10540 and ATZin9_CG10940 and ATZin9_CG11200 and AtCg00070 and AtCg00080 and AtCg00220 and AtCg00270 and AtCg00300 and AtCg00550 and AtCg00560 and AtCg00570 and AtCg00580 and AtCg00690 and AtCg00700 and ATZin9_1G15510 and ATZin9_1G42340 and ATZin9_1G59980 and ATZin9_1G70640 and ATZin9_2G15290 and ATZin9_2G30920 and ATZin9_3G30300 and ATZin9_3G46220 and ATZin9_4G14790) or (ATZin9_CG10330 and ATZin9_CG10440 and ATZin9_CG10930 and ATZin9_CG11140 and AtCg00070 and AtCg00080 and AtCg00220 and AtCg00270 and AtCg00300 and AtCg00550 and AtCg00560 and AtCg00570 and AtCg00580 and AtCg00690 and AtCg00700 and ATZin9_1G15510 and ATZin9_1G42340 and ATZin9_1G59980 and ATZin9_1G70640 and ATZin9_2G15290 and ATZin9_2G30920 and ATZin9_3G30300 and ATZin9_3G46220 and ATZin9_4G14790) or (ATZin9_CG10320 and ATZin9_CG10440 and ATZin9_CG10940 and ATZin9_CG11140 and AtCg00070 and AtCg00080 and AtCg00220 and AtCg00270 and AtCg00300 and AtCg00550 and AtCg00560 and AtCg00570 and AtCg00580 and AtCg00690 and AtCg00700 and ATZin9_1G15510 and ATZin9_1G42340 and ATZin9_1G59980 and ATZin9_1G70640 and ATZin9_2G15290 and ATZin9_2G30920 and ATZin9_3G30300 and ATZin9_3G46220 and ATZin9_4G14790) or (ATZin9_CG10330 and ATZin9_CG10440 and ATZin9_CG10860 and ATZin9_CG11200 and AtCg00070 and AtCg00080 and AtCg00220 and AtCg00270 and AtCg00300 and AtCg00550 and AtCg00560 and AtCg00570 and AtCg00580 and AtCg00690 and AtCg00700 and ATZin9_1G15510 and ATZin9_1G42340 and ATZin9_1G59980 and ATZin9_1G70640 and ATZin9_2G15290 and ATZin9_2G30920 and ATZin9_3G30300 and ATZin9_3G46220 and ATZin9_4G14790) or (ATZin9_CG10320 and ATZin9_CG10440 and ATZin9_CG10870 and ATZin9_CG11200 and AtCg00070 and AtCg00080 and AtCg00220 and AtCg00270 and AtCg00300 and AtCg00550 and AtCg00560 and AtCg00570 and AtCg00580 and AtCg00690 and AtCg00700 and ATZin9_1G15510 and ATZin9_1G42340 and ATZin9_1G59980 and ATZin9_1G70640 and ATZin9_2G15290 and ATZin9_2G30920 and ATZin9_3G30300 and ATZin9_3G46220 and ATZin9_4G14790) or (ATZin9_CG10200 and ATZin9_CG10550 and ATZin9_CG10930 and ATZin9_CG11140 and AtCg00070 and AtCg00080 and AtCg00220 and AtCg00270 and AtCg00300 and AtCg00550 and AtCg00560 and AtCg00570 and AtCg00580 and AtCg00690 and AtCg00700 and ATZin9_1G15510 and ATZin9_1G42340 and ATZin9_1G59980 and ATZin9_1G70640 and ATZin9_2G15290 and ATZin9_2G30920 and ATZin9_3G30300 and ATZin9_3G46220 and ATZin9_4G14790) or (ATZin9_CG10200 and ATZin9_CG10540 and ATZin9_CG10940 and ATZin9_CG11140 and AtCg00070 and AtCg00080 and AtCg00220 and AtCg00270 and AtCg00300 and AtCg00550 and AtCg00560 and AtCg00570 and AtCg00580 and AtCg00690 and AtCg00700 and ATZin9_1G15510 and ATZin9_1G42340 and ATZin9_1G59980 and ATZin9_1G70640 and ATZin9_2G15290 and ATZin9_2G30920 and ATZin9_3G30300 and ATZin9_3G46220 and ATZin9_4G14790) or (ATZin9_CG10200 and ATZin9_CG10550 and ATZin9_CG10860 and ATZin9_CG11200 and AtCg00070 and AtCg00080 and AtCg00220 and AtCg00270 and AtCg00300 and AtCg00550 and AtCg00560 and AtCg00570 and AtCg00580 and AtCg00690 and AtCg00700 and ATZin9_1G15510 and ATZin9_1G42340 and ATZin9_1G59980 and ATZin9_1G70640 and ATZin9_2G15290 and ATZin9_2G30920 and ATZin9_3G30300 and ATZin9_3G46220 and ATZin9_4G14790) or (ATZin9_CG10200 and ATZin9_CG10540 and ATZin9_CG10870 and ATZin9_CG11200 and AtCg00070 and AtCg00080 and AtCg00220 and AtCg00270 and AtCg00300 and AtCg00550 and AtCg00560 and AtCg00570 and AtCg00580 and AtCg00690 and AtCg00700 and ATZin9_1G15510 and ATZin9_1G42340 and ATZin9_1G59980 and ATZin9_1G70640 and ATZin9_2G15290 and ATZin9_2G30920 and ATZin9_3G30300 and ATZin9_3G46220 and ATZin9_4G14790) or (ATZin9_CG10330 and ATZin9_CG10440 and ATZin9_CG10860 and ATZin9_CG11140 and AtCg00070 and AtCg00080 and AtCg00220 and AtCg00270 and AtCg00300 and AtCg00550 and AtCg00560 and AtCg00570 and AtCg00580 and AtCg00690 and AtCg00700 and ATZin9_1G15510 and ATZin9_1G42340 and ATZin9_1G59980 and ATZin9_1G70640 and ATZin9_2G15290 and ATZin9_2G30920 and ATZin9_3G30300 and ATZin9_3G46220 and ATZin9_4G14790) or (ATZin9_CG10320 and ATZin9_CG10440 and ATZin9_CG10870 and ATZin9_CG11140 and AtCg00070 and AtCg00080 and AtCg00220 and AtCg00270 and AtCg00300 and AtCg00550 and AtCg00560 and AtCg00570 and AtCg00580 and AtCg00690 and AtCg00700 and ATZin9_1G15510 and ATZin9_1G42340 and ATZin9_1G59980 and ATZin9_1G70640 and ATZin9_2G15290 and ATZin9_2G30920 and ATZin9_3G30300 and ATZin9_3G46220 and ATZin9_4G14790) or (ATZin9_CG10330 and ATZin9_CG10440 and ATZin9_CG10790 and ATZin9_CG11200 and AtCg00070 and AtCg00080 and AtCg00220 and AtCg00270 and AtCg00300 and AtCg00550 and AtCg00560 and AtCg00570 and AtCg00580 and AtCg00690 and AtCg00700 and ATZin9_1G15510 and ATZin9_1G42340 and ATZin9_1G59980 and ATZin9_1G70640 and ATZin9_2G15290 and ATZin9_2G30920 and ATZin9_3G30300 and ATZin9_3G46220 and ATZin9_4G14790) or (ATZin9_CG10320 and ATZin9_CG10440 and ATZin9_CG10800 and ATZin9_CG11200 and AtCg00070 and AtCg00080 and AtCg00220 and AtCg00270 and AtCg00300 and AtCg00550 and AtCg00560 and AtCg00570 and AtCg00580 and AtCg00690 and AtCg00700 and ATZin9_1G15510 and ATZin9_1G42340 and ATZin9_1G59980 and ATZin9_1G70640 and ATZin9_2G15290 and ATZin9_2G30920 and ATZin9_3G30300 and ATZin9_3G46220 and ATZin9_4G14790) or (ATZin9_CG10200 and ATZin9_CG10550 and ATZin9_CG10860 and ATZin9_CG11140 and AtCg00070 and AtCg00080 and AtCg00220 and AtCg00270 and AtCg00300 and AtCg00550 and AtCg00560 and AtCg00570 and AtCg00580 and AtCg00690 and AtCg00700 and ATZin9_1G15510 and ATZin9_1G42340 and ATZin9_1G59980 and ATZin9_1G70640 and ATZin9_2G15290 and ATZin9_2G30920 and ATZin9_3G30300 and ATZin9_3G46220 and ATZin9_4G14790) or (ATZin9_CG10200 and ATZin9_CG10540 and ATZin9_CG10870 and ATZin9_CG11140 and AtCg00070 and AtCg00080 and AtCg00220 and AtCg00270 and AtCg00300 and AtCg00550 and AtCg00560 and AtCg00570 and AtCg00580 and AtCg00690 and AtCg00700 and ATZin9_1G15510 and ATZin9_1G42340 and ATZin9_1G59980 and ATZin9_1G70640 and ATZin9_2G15290 and ATZin9_2G30920 and ATZin9_3G30300 and ATZin9_3G46220 and ATZin9_4G14790) or (ATZin9_CG10200 and ATZin9_CG10550 and ATZin9_CG10790 and ATZin9_CG11200 and AtCg00070 and AtCg00080 and AtCg00220 and AtCg00270 and AtCg00300 and AtCg00550 and AtCg00560 and AtCg00570 and AtCg00580 and AtCg00690 and AtCg00700 and ATZin9_1G15510 and ATZin9_1G42340 and ATZin9_1G59980 and ATZin9_1G70640 and ATZin9_2G15290 and ATZin9_2G30920 and ATZin9_3G30300 and ATZin9_3G46220 and ATZin9_4G14790) or (ATZin9_CG10200 and ATZin9_CG10540 and ATZin9_CG10800 and ATZin9_CG11200 and AtCg00070 and AtCg00080 and AtCg00220 and AtCg00270 and AtCg00300 and AtCg00550 and AtCg00560 and AtCg00570 and AtCg00580 and AtCg00690 and AtCg00700 and ATZin9_1G15510 and ATZin9_1G42340 and ATZin9_1G59980 and ATZin9_1G70640 and ATZin9_2G15290 and ATZin9_2G30920 and ATZin9_3G30300 and ATZin9_3G46220 and ATZin9_4G14790) or (ATZin9_CG10440 and ATZin9_CG10540 and ATZin9_CG10550 and ATZin9_CG11200 and AtCg00070 and AtCg00080 and AtCg00220 and AtCg00270 and AtCg00300 and AtCg00550 and AtCg00560 and AtCg00570 and AtCg00580 and AtCg00690 and AtCg00700 and ATZin9_1G15510 and ATZin9_1G42340 and ATZin9_1G59980 and ATZin9_1G70640 and ATZin9_2G15290 and ATZin9_2G30920 and ATZin9_3G30300 and ATZin9_3G46220 and ATZin9_4G14790) or (ATZin9_CG10330 and ATZin9_CG10440 and ATZin9_CG10790 and ATZin9_CG11140 and AtCg00070 and AtCg00080 and AtCg00220 and AtCg00270 and AtCg00300 and AtCg00550 and AtCg00560 and AtCg00570 and AtCg00580 and AtCg00690 and AtCg00700 and ATZin9_1G15510 and ATZin9_1G42340 and ATZin9_1G59980 and ATZin9_1G70640 and ATZin9_2G15290 and ATZin9_2G30920 and ATZin9_3G30300 and ATZin9_3G46220 and ATZin9_4G14790) or (ATZin9_CG10320 and ATZin9_CG10440 and ATZin9_CG10800 and ATZin9_CG11140 and AtCg00070 and AtCg00080 and AtCg00220 and AtCg00270 and AtCg00300 and AtCg00550 and AtCg00560 and AtCg00570 and AtCg00580 and AtCg00690 and AtCg00700 and ATZin9_1G15510 and ATZin9_1G42340 and ATZin9_1G59980 and ATZin9_1G70640 and ATZin9_2G15290 and ATZin9_2G30920 and ATZin9_3G30300 and ATZin9_3G46220 and ATZin9_4G14790) or (ATZin9_CG10200 and ATZin9_CG10550 and ATZin9_CG10790 and ATZin9_CG11140 and AtCg00070 and AtCg00080 and AtCg00220 and AtCg00270 and AtCg00300 and AtCg00550 and AtCg00560 and AtCg00570 and AtCg00580 and AtCg00690 and AtCg00700 and